# Cardiolipin Biosynthesis CL(i-12:0/a-13:0/a-17:0/i-22:0)[rac] (SMP0408265)

Organism: Mus musculus
Category: Metabolite Pathway / Metabolic

## Summary
Cardiolipin (CL) is an important component of the inner mitochondrial membrane where it constitutes about 20% of the total lipid composition. It is essential for the optimal function of numerous enzymes that are involved in mitochondrial energy metabolism (Wikipedia). Cardiolipin biosynthesis occurs mainly in the mitochondria, but there also exists an alternative synthesis route for CDP-diacylglycerol that takes place in the endoplasmic reticulum. This second route may supplement this pathway. All membrane-localized enzymes are coloured dark green in the image. First, dihydroxyacetone phosphate (or glycerone phosphate) from glycolysis is used by the cytosolic enzyme glycerol-3-phosphate dehydrogenase [NAD(+)] to synthesize sn-glycerol 3-phosphate. Second, the mitochondrial outer membrane enzyme glycerol-3-phosphate acyltransferase esterifies an acyl-group to the sn-1 position of sn-glycerol 3-phosphate to form 1-acyl-sn-glycerol 3-phosphate (lysophosphatidic acid or LPA). Third, the enzyme 1-acyl-sn-glycerol-3-phosphate acyltransferase converts LPA into phosphatidic acid (PA or 1,2-diacyl-sn-glycerol 3-phosphate) by esterifying an acyl-group to the sn-2 position of the glycerol backbone. PA is then transferred to the inner mitochondrial membrane to continue cardiolipin synthesis. Fourth, magnesium-dependent phosphatidate cytidylyltransferase catalyzes the conversion of PA into CDP-diacylglycerol. Fifth, CDP-diacylglycerol--glycerol-3-phosphate 3-phosphatidyltransferase synthesizes phosphatidylglycerophosphate (PGP). Sixth, phosphatidylglycerophosphatase and protein-tyrosine phosphatase dephosphorylates PGP to form phosphatidylglycerol (PG). Last, cardiolipin synthase catalyzes the synthesis of cardiolipin by transferring a phosphatidyl group from a second CDP-diacylglycerol to PG. It requires a divalent metal cation cofactor.

## References
PMID 3027100, PMID 3755721, PMID 3015943, PMID 1721057, PMID 16682971, PMID 16141072